One subsystem of AGORA 1.03 Mesorhizobium loti MAFF303099, a genome-scale metabolic model of Mesorhizobium loti MAFF303099: 33 reactions and 53 genes.

reaction | equation | compartment | EC | gene rule | PMID
alcohol dehydrogenase (ethanol) | ethanol + NAD+ <=> acetaldehyde + H+ + NADH | cytosol | 1.1.1.1, 1.1.1.71 | (g.571.peg.592 or g.571.peg.7137 or g.571.peg.1764 or g.571.peg.3408 or g.571.peg.3273 or g.571.peg.7187 or g.571.peg.125 or g.571.peg.1694 or g.571.peg.6623) or (g.571.peg.3408 or g.571.peg.3273 or g.571.peg.1764 or g.571.peg.7137 or g.571.peg.592 or g.571.peg.1694 or g.571.peg.6623 or g.571.peg.125 or g.571.peg.7187) | -
Aldehyde Dehydrogenase (Acetaldehyde, NAD) | acetaldehyde + H2O + NAD+ => acetate + 2 H+ + NADH | cytosol | 1.2.1.3, 1.2.1.5 | g.571.peg.2171 or g.571.peg.2866 or g.571.peg.4842 or g.571.peg.7226 or g.571.peg.600 or g.571.peg.29 or g.571.peg.4574 or g.571.peg.4801 or g.571.peg.5463 or g.571.peg.1975 | -
Acetyl Coenzyme A Synthetase | acetate + ATP + CoA => Acetyl-CoA + AMP + Diphosphate | cytosol | 6.2.1.1 | - | -
pyruvate dehydrogenase (dihydrolipoamide) reversible | S-Acetyldihydrolipoamide + CoA <=> Acetyl-CoA + dihydrolipoamide | cytosol | 2.3.1.12, 2.3.1.168 | g.571.peg.2754 or g.571.peg.2427 | -
pyruvate dehydrogenase (dihydrolipoamide dehydrogenase) | dihydrolipoamide + NAD+ => H+ + lipoamide + NADH | cytosol | - | g.571.peg.2651 or g.571.peg.2437 or g.571.peg.2248 | -
pyruvate dehydrogenase (lipoamide) | H+ + lipoamide + pyruvate => S-Acetyldihydrolipoamide + CO2 | cytosol | 1.2.4.1 | - | -
aldehyde dehydrogenase D glyceraldehyde NAD | D-Glyceraldehyde + H2O + NAD+ => D-glycerate + 2 H+ + NADH | cytosol | - | g.571.peg.4801 or g.571.peg.5463 or g.571.peg.1975 or g.571.peg.2171 or g.571.peg.600 or g.571.peg.29 or g.571.peg.4574 or g.571.peg.2866 or g.571.peg.7226 or g.571.peg.4842 | -
Enolase | D-Glycerate 2-phosphate <=> H2O + Phosphoenolpyruvate | cytosol | 4.2.1.11 | 266835.1.peg.289 | -
Pyruvate Kinase | ADP + H+ + Phosphoenolpyruvate => ATP + pyruvate | cytosol | 2.7.1.40 | g.571.peg.2720 | -
L-Lactate Dehydrogenase | (S)-lactate + NAD+ <=> H+ + NADH + pyruvate | cytosol | 1.1.1.27 | (g.571.peg.2750 or g.571.peg.1109 or g.571.peg.4907) or (g.571.peg.2750 or g.571.peg.4907 or g.571.peg.1109) | -
Pyruvate,phosphate dikinase. | ATP + phosphate + pyruvate => AMP + H+ + Phosphoenolpyruvate + Diphosphate | cytosol | 2.7.9.1 | g.571.peg.5395 | -
aldose 1-epimerase (glucose), reversible | beta D-glucose <=> D-glucose | cytosol | - | g.571.peg.7044 | -
Polyphosphate glucokinase (EC 2.7.1.63) | D-glucose + triphosphate(5-) => D-Glucose 6-phosphate + H+ + Diphosphate | cytosol | - | 266835.1.peg.3237 | -
alpha-D-Glucose 6-phosphate ketol-isomerase | D-Glucose 6-phosphate <=> beta-D-glucose 6-phosphate | cytosol | 5.1.3.15, 5.3.1.9 | g.571.peg.3789 | -
beta-D-Glucose 6-phosphate ketol-isomerase | beta-D-glucose 6-phosphate <=> D-Fructose 6-phosphate | cytosol | 5.3.1.9 | g.571.peg.3789 | -
Phosphofructokinase | ATP + D-Fructose 6-phosphate => ADP + D-Fructose 1,6-bisphosphate + H+ | cytosol | 2.7.1.11 | 266835.1.peg.5681 | -
Fructose-Bisphosphate Aldolase | D-Fructose 1,6-bisphosphate <=> Dihydroxyacetone phosphate + Glyceraldehyde 3-phosphate | cytosol | 4.1.2.13 | 266835.1.peg.2895 or 266835.1.peg.5730 | -
Triose-Phosphate Isomerase | Dihydroxyacetone phosphate <=> Glyceraldehyde 3-phosphate | cytosol | 5.3.1.1 | 266835.1.peg.485 or 266835.1.peg.5732 | -
Glyceraldehyde-3-Phosphate Dehydrogenase | Glyceraldehyde 3-phosphate + NAD+ + phosphate <=> 3-Phospho-D-glyceroyl phosphate + H+ + NADH | cytosol | 1.2.1.12, 1.2.1.59 | 266835.1.peg.2892 | -
Acylphosphatase | 3-Phospho-D-glyceroyl phosphate + H2O => 3-Phospho-D-glycerate + H+ + phosphate | cytosol | 3.6.1.7 | g.571.peg.5727 | -
Phosphoglycerate Kinase | 3-Phospho-D-glycerate + ATP <=> 3-Phospho-D-glyceroyl phosphate + ADP | cytosol | 2.7.2.3 | 266835.1.peg.2894 | -
Diphosphoglyceromutase | 3-Phospho-D-glyceroyl phosphate <=> 2,3-bisphosphonato-D-glycerate(5-) + H+ | cytosol | 5.4.2.4 | g.571.peg.3277 or g.571.peg.5353 | -
D-Glyceraldehyde-3-phosphate:NADP+ oxidoreductase(phosphorylating) | Glyceraldehyde 3-phosphate + NADP+ + phosphate <=> 3-Phospho-D-glyceroyl phosphate + H+ + NADPH | cytosol | - | 266835.1.peg.2892 | -
Phosphoglycerate Mutase | D-Glycerate 2-phosphate <=> 3-Phospho-D-glycerate | cytosol | 5.4.2.1, 5.4.2.11, 5.4.2.12 | 266835.1.peg.3569 | -
Fructose-Bisphosphatase | D-Fructose 1,6-bisphosphate + H2O => D-Fructose 6-phosphate + phosphate | cytosol | 3.1.3.11 | 266835.1.peg.731 | -
Pyrophosphate--fructose 6-phosphate 1-phosphotransferase, beta subunit (EC 2.7.1.90) | D-Fructose 6-phosphate + Diphosphate => D-Fructose 1,6-bisphosphate + H+ + phosphate | cytosol | - | 266835.1.peg.3863 | -
Glucose-6-Phosphate Isomerase | D-Glucose 6-phosphate <=> D-Fructose 6-phosphate | cytosol | 5.3.1.9 | 266835.1.peg.4185 | -
Phosphoglucomutase | D-Glucose 1-phosphate <=> D-Glucose 6-phosphate | cytosol | 5.4.2.2, 5.4.2.5, 5.4.2.8 | g.571.peg.5676 | -
Hexokinase (D-Glucose:ATP) | ATP + D-glucose => ADP + D-Glucose 6-phosphate + H+ | cytosol | 2.7.1.1, 2.7.1.2 | 266835.1.peg.3566 | -
glucose-1-phosphate adenylyltransferase | ATP + D-Glucose 1-phosphate + H+ => ADP alpha-D-glucoside(2-) + Diphosphate | cytosol | 2.7.7.27 | unknown gene and g.571.peg.5455 | -
ATPD-glucose 6-phosphotransferase | ATP + beta D-glucose => ADP + beta-D-glucose 6-phosphate + H+ | cytosol | - | g.571.peg.2487 | -
Phosphoenolpyruvate Carboxykinase (GTP) | GTP + Oxaloacetate => CO2 + GDP + Phosphoenolpyruvate | cytosol | - | g.571.peg.1367 | -
Phosphofructokinase | ATP + D-Tagatose 6-phosphate => ADP + H+ + D-Tagatose 1,6-biphosphate | cytosol | 2.7.1.11, 2.7.1.144, 2.7.1.56 | g.571.peg.5250 | -

Genes: g.571.peg.5727, g.571.peg.592, g.571.peg.7137, g.571.peg.1764, g.571.peg.3408, g.571.peg.3273, g.571.peg.7187, g.571.peg.125, g.571.peg.1694, g.571.peg.6623, g.571.peg.2171, g.571.peg.2866, g.571.peg.4842, g.571.peg.7226, g.571.peg.600, g.571.peg.29, g.571.peg.4574, g.571.peg.4801, g.571.peg.5463, g.571.peg.1975, g.571.peg.3277, g.571.peg.5353, 266835.1.peg.289, 266835.1.peg.2895, 266835.1.peg.5730, 266835.1.peg.731, g.571.peg.3789, g.571.peg.7044, 266835.1.peg.2892, g.571.peg.5455, 266835.1.peg.3237, 266835.1.peg.3566, g.571.peg.2487, g.571.peg.2750, g.571.peg.1109, g.571.peg.4907, g.571.peg.2754, g.571.peg.2427, g.571.peg.2651, g.571.peg.2437, g.571.peg.2248, g.571.peg.1367, 266835.1.peg.5681, 266835.1.peg.3863, g.571.peg.5250, 266835.1.peg.4185, 266835.1.peg.2894, 266835.1.peg.3569, g.571.peg.5676, g.571.peg.5395, g.571.peg.2720, 266835.1.peg.485, 266835.1.peg.5732

Subsystem: Glycolysis/gluconeogenesis